KBase model GCF_000023905.1: One carbon pool by folate
Organism: Leptotrichia buccalis C-1013-b
8 reactions and 5 genes.
The model file names no subsystems; reactions are grouped by the subsystem or pathway that their identifiers have in BiGG, VMH, KEGG or MetaCyc, so a group may be only a fragment of its pathway.

- NADP + 5-Methyltetrahydrofolate <-> NADPH + H+ + 5-10-Methylenetetrahydrofolate in the cytosol. 5-methyltetrahydrofolate:NADP+ oxidoreductase (EC 1.5.1.20), encoded by LEBU_RS02480. KEGG R01224.
- NADP + 5-10-Methylenetetrahydrofolate <-> NADPH + 5-10-Methenyltetrahydrofolate in the cytosol. 5,10-methylenetetrahydrofolate:NADP+ oxidoreductase (EC 1.5.1.5), encoded by LEBU_RS00860. KEGG R01220.
- H2O + 5-10-Methenyltetrahydrofolate <-> H+ + 10-Formyltetrahydrofolate in the cytosol. 5,10-Methenyltetrahydrofolate 5-hydrolase(decyclizing) (EC 3.5.4.9), encoded by LEBU_RS02535 or LEBU_RS00860. KEGG R01655.
- ATP + Formate + Tetrahydrofolate <-> ADP + Phosphate + 10-Formyltetrahydrofolate in the cytosol. Formate:tetrahydrofolate ligase (ADP-forming) (EC 6.3.4.3), encoded by LEBU_RS02535. KEGG R00943.
- NAD + 5-Methyltetrahydrofolate <-> NADH + H+ + 5-10-Methylenetetrahydrofolate in the cytosol. 5-methyltetrahydrofolate:NAD+ oxidoreductase (EC 1.5.1.20), encoded by LEBU_RS02480. KEGG R07168.
- ATP + 5-Formyltetrahydrofolate -> ADP + Phosphate + 5-10-Methenyltetrahydrofolate in the cytosol. 5-Formyltetrahydrofolate cyclo-ligase (ADP-forming) (EC 6.3.3.2), encoded by LEBU_RS02395. KEGG R02301.
- NADP + Tetrahydrofolate <-> NADPH + H+ + Dihydrofolate in the cytosol. 5,6,7,8-Tetrahydrofolate:NADP+ oxidoreductase (EC 1.5.1.3), encoded by LEBU_RS03440. KEGG R00939.
- NADP + Dihydrofolate <-> NADPH + H+ + Folate in the cytosol. Dihydrofolate:NADP+ oxidoreductase (EC 1.5.1.3), encoded by LEBU_RS03440. KEGG R02236.